Galactose metabolism in Streptococcus sanguinis SK1059
Subsystem of AGORA2 Streptococcus sanguinis SK1059, a genome-scale metabolic model of Streptococcus sanguinis SK1059, version 2.01. It holds 13 reactions and 21 genes.

- H2O + Lactose 6-phosphate <=> 6-Phospho-D-galactose + D-glucose in the cytosol. 6-phospho-beta-galactosidase (EC 3.2.1.85), no gene assigned.
- H2O + Lactose 6-phosphate <=> 6-Phospho-D-galactose + beta D-glucose in the cytosol. 6-phospho-beta-galactosidase (EC 3.2.1.85), encoded by HMPREF9396_RS00630 or WP_002923665.1.
- 6-Phospho-D-galactose <=> D-Tagatose 6-phosphate in the cytosol. galactose-6-phosphate isomerase (EC 5.3.1.26), encoded by HMPREF9396_RS00595 or HMPREF9396_RS00600.
- 3-Ketolactose + H2O <=> 3-Keto-beta-D-galactose + beta D-glucose in the cytosol. 3-Ketolactose galactohydrolase, encoded by WP_032908265.1 or WP_002926927.1 or HMPREF9396_RS08685 or HMPREF9396_RS10185.
- 2-Dehydro-3-deoxy-D-galactonate 6-phosphate <=> Glyceraldehyde 3-phosphate + Pyruvate in the cytosol. 2-dehydro-3-deoxy-6-phosphogalactonate aldolase (EC 4.1.2.21), encoded by HMPREF9396_RS10515.
- D-Tagatose 1,6-biphosphate <=> Dihydroxyacetone phosphate + Glyceraldehyde 3-phosphate in the cytosol. Tagatose-bisphosphate aldolase (EC 4.1.2.40), encoded by HMPREF9396_RS08655 or HMPREF9396_RS00610.
- H2O + Lactose => D-Galactose + D-glucose in the cytosol. b-galactosidase (EC 3.2.1.23), encoded by (WP_002926927.1 or HMPREF9396_RS08685 or HMPREF9396_RS10185 or WP_032908265.1) or (WP_002926927.1 or HMPREF9396_RS08685 or HMPREF9396_RS10185 or WP_032908265.1).
- ATP + D-Galactose => ADP + D-galactopyranose 1-phosphate + H+ in the cytosol. Galactokinase (EC 2.7.1.6), encoded by WP_002924986.1 or HMPREF9396_RS04185.
- D-galactopyranose 1-phosphate + H+ + UTP <=> Diphosphate + UDP-D-galactose(2-) in the cytosol. Galactose-1-Phosphate Uridylyltransferase (EC 2.7.7.10, 2.7.7.64), encoded by HMPREF9396_RS04180 or WP_002924985.1.
- UDPglucose <=> UDP-D-galactose(2-) in the cytosol. UDPglucose 4-Epimerase (EC 5.1.3.2), encoded by HMPREF9396_RS08250 or HMPREF9396_RS04175 or WP_002926343.1.
- D-galactopyranose 1-phosphate + UDPglucose <=> D-Glucose 1-phosphate + UDP-D-galactose(2-) in the cytosol. UDPglucose-Hexose-1-Phosphate Uridylyltransferase (EC 2.7.7.12), no gene assigned.
- D-Glucose 1-phosphate + H+ + UTP <=> Diphosphate + UDPglucose in the cytosol. UTP-Glucose-1-Phosphate Uridylyltransferase (EC 2.7.7.9), encoded by WP_002911531.1 or HMPREF9396_RS07935.
- 1,4-Lactone + H2O <=> 4-Hydroxyacid + H+ in the cytosol. 1,4-Lactone hydroxyacylhydrolase, encoded by WP_002927426.1.

Genes: HMPREF9396_RS00630, WP_002923665.1, HMPREF9396_RS10515, HMPREF9396_RS00595, HMPREF9396_RS00600, WP_002924986.1, HMPREF9396_RS04185, HMPREF9396_RS04180, WP_002924985.1, WP_002911531.1, HMPREF9396_RS07935, WP_032908265.1, WP_002926927.1, HMPREF9396_RS08685, HMPREF9396_RS10185, WP_002927426.1, HMPREF9396_RS08655, HMPREF9396_RS00610, HMPREF9396_RS08250, HMPREF9396_RS04175, WP_002926343.1